One subsystem of 1196160.3 (emmamglass/PATHGENN), a genome-scale metabolic model of Listeria monocytogenes serotype 4b str. 81-0592: 3 reactions and 6 genes.
The model file names no subsystems; reactions are grouped by the subsystem or pathway that their identifiers have in BiGG, VMH, KEGG or MetaCyc, so a group may be only a fragment of its pathway.
The model names genes by KEGG entries, such as lmf:LMOf2365_1597. These are probably homologs, not this organism's own genes.

- 3-phosphoadenylylsulfate + H2O -> APS + Phosphate in the cytosol. 3'-Phospho-5'-Adenylyl Sulfate 3'-Phosphohydrolase (EC 3.1.3.7), encoded by lmf:LMOf2365_1597 or mrb:Mrub_0480.
- Alkanesulfonate + O2 + FMNH2 <-> H2O + FMN + Sulfite + RCHO in the cytosol. alkanesulfonate, reduced-FMN:oxygen oxidoreductase (EC 1.14.14.5), encoded by pam:PANA_1376 or lmf:LMOf2365_2321 or bbt:BBta_4737.
- HCN + H2S2O3 <-> Thiocyanate + H+ + Sulfite in the cytosol. thiosulfate:cyanide sulfurtranserase (EC 2.8.1.1), encoded by ksd:KS2013_81.

Genes: lmf:LMOf2365_1597, mrb:Mrub_0480, pam:PANA_1376, lmf:LMOf2365_2321, bbt:BBta_4737, ksd:KS2013_81

Subsystem: Sulfur metabolism